# Arginine and proline metabolism - Acetivibrio thermocellus DSM 1313
KEGG pathway ctx00330
Organism: Acetivibrio thermocellus DSM 1313 (Prokaryotes > Bacteria > Clostridia > Acetivibrio)
Projected from a reference pathway through KEGG orthologs, so not all of it need apply to this organism.
Class: Metabolism > Amino acid metabolism

Polyamine biosynthesis, arginine => agmatine => putrescine => spermidine (module M00133, complete in this genome)
Step 1: L-Arginine => Agmatine. L-Arginine <=> Agmatine + CO2 (R00566, EC 4.1.1.19). Catalysed by arginine decarboxylase: Clo1313_2592.
Step 2: Agmatine => Putrescine. Agmatine + H2O <=> Putrescine + Urea (R01157, EC 3.5.3.11). Catalysed by agmatinase: Clo1313_1529.
Step 3: New starting compound: S-Adenosyl-L-methionine => S-Adenosylmethioninamine. S-Adenosyl-L-methionine + H+ <=> S-Adenosylmethioninamine + CO2 (R00178, EC 4.1.1.50). Catalysed by S-adenosylmethionine decarboxylase: Clo1313_1509.
Step 4: S-Adenosylmethioninamine + Putrescine => Spermidine. S-Adenosylmethioninamine + Putrescine <=> 5'-Methylthioadenosine + Spermidine (R01920, EC 2.5.1.16). Catalysed by spermidine synthase: Clo1313_1530.

Proline biosynthesis, glutamate => proline (module M00015, complete in this genome)
Step 1: L-Glutamate => L-Glutamyl 5-phosphate. ATP + L-Glutamate <=> ADP + L-Glutamyl 5-phosphate (R00239, EC 2.7.2.11). Catalysed by glutamate 5-kinase: Clo1313_2439.
Step 2: L-Glutamyl 5-phosphate => L-Glutamate 5-semialdehyde. L-Glutamate 5-semialdehyde + Orthophosphate + NADP+ <=> L-Glutamyl 5-phosphate + NADPH + H+ (R03313, EC 1.2.1.41). Catalysed by glutamate-5-semialdehyde dehydrogenase: Clo1313_1967.
Step 3: L-Glutamate 5-semialdehyde <=> (S)-1-Pyrroline-5-carboxylate. L-Glutamate 5-semialdehyde <=> (S)-1-Pyrroline-5-carboxylate + H2O (R03314). Non-enzymatic.
Step 4: (S)-1-Pyrroline-5-carboxylate <=> L-Proline. L-Proline + NADP+ <=> (S)-1-Pyrroline-5-carboxylate + NADPH + H+ (R01251, EC 1.5.1.2). Catalysed by pyrroline-5-carboxylate reductase: Clo1313_1551.

Further reactions
N4-Acetylaminobutanal => 4-Acetamidobutanoate. N4-Acetylaminobutanal + NAD+ + H2O <=> 4-Acetamidobutanoate + NADH + H+ (R05050, EC 1.2.1.3). Catalysed by aldehyde dehydrogenase (NAD+): Clo1313_2911.
(S)-1-Pyrroline-5-carboxylate <=> L-Proline. L-Proline + NAD+ <=> (S)-1-Pyrroline-5-carboxylate + NADH + H+ (R01248, EC 1.5.1.2). Catalysed by pyrroline-5-carboxylate reductase: Clo1313_1551.
4-Aminobutyraldehyde => 4-Aminobutanoate. 4-Aminobutyraldehyde + NADP+ + H2O <=> 4-Aminobutanoate + NADPH + H+ (R01986, EC 1.2.1.3). Catalysed by aldehyde dehydrogenase (NAD+): Clo1313_2911.
4-Aminobutyraldehyde => 4-Aminobutanoate. 4-Aminobutyraldehyde + NAD+ + H2O <=> 4-Aminobutanoate + NADH + H+ (R02549, EC 1.2.1.3). Catalysed by aldehyde dehydrogenase (NAD+): Clo1313_2911.
L-1-Pyrroline-3-hydroxy-5-carboxylate => Hydroxyproline. Hydroxyproline + NAD+ <=> L-1-Pyrroline-3-hydroxy-5-carboxylate + NADH + H+ (R03291, EC 1.5.1.2). Catalysed by pyrroline-5-carboxylate reductase: Clo1313_1551.
L-1-Pyrroline-3-hydroxy-5-carboxylate => Hydroxyproline. Hydroxyproline + NADP+ <=> L-1-Pyrroline-3-hydroxy-5-carboxylate + NADPH + H+ (R03293, EC 1.5.1.2). Catalysed by pyrroline-5-carboxylate reductase: Clo1313_1551.
L-erythro-4-Hydroxyglutamate => (4R)-4-Hydroxy-2-oxoglutarate. L-erythro-4-Hydroxyglutamate + 2-Oxoglutarate <=> (4R)-4-Hydroxy-2-oxoglutarate + L-Glutamate (R05052, EC 2.6.1.1). Catalysed by aspartate aminotransferase: Clo1313_1467; aspartate aminotransferase: Clo1313_1657.

Modules complete in this genome
Polyamine biosynthesis, arginine => agmatine => putrescine => spermidine (M00133)
Proline biosynthesis, glutamate => proline (M00015)
